# Cationic antimicrobial peptide (CAMP) resistance - Paenibacillus sp. FSL R5-0345
KEGG pathway paef01503
Organism: Paenibacillus sp. FSL R5-0345 (Prokaryotes > Bacteria > Bacilli > Paenibacillus)
The steps and any description are KEGG's general ones. This genome's genes are matched to them by orthology.
Class: Human Diseases > Drug resistance: antimicrobial

Cationic antimicrobial peptides (CAMPs) play an important role in host defense against microbial infection and are key components of the innate immune response. These are found among all classes of life ranging from prokaryotes to humans. In addition to the natural peptides, thousands of synthetic variants have been produced. CAMPs weaken the integrity of the bacterial inner and outer membranes and subsequently kill bacterial cells. On the other hand, bacteria have developed a number of mechanisms against CAMPs. These resistance mechanisms include decreased affinity to CAMPs by substitution of anionic cell surface constituents with cationic molecules; biosynthesis and crosslinking of cell envelope components; external trapping mechanisms that bind or neutralize the CAMPs by direct secretion of proteins, or the release of CAMPs binding molecules from the host cell surface; membrane efflux pumps; and production of peptidases.

[Interactions and regulation (reference wiring, genes placed by orthology)]
- R50345_20210 [cpxR] induces expression of R50345_11130 [amiABC] group (R50345_11130 [amiABC], R50345_21170 [amiABC], R50345_27735 [amiABC], R50345_20460 [amiABC], R50345_20465 [amiABC], R50345_26960 [amiABC]) and R50345_08595 [degP]/R50345_30610 [degP].

[Genes]
- R50345_20210: histidine kinase [K07662]
- R50345_11130: hypothetical protein [K01448; EC 3.5.1.28]
- R50345_21170: hypothetical protein [K01448; EC 3.5.1.28]
- R50345_27735: N-acetylmuramoyl-L-alanine amidase [K01448; EC 3.5.1.28]
- R50345_20460: N-acetylmuramoyl-L-alanine amidase [K01448; EC 3.5.1.28]
- R50345_20465: hypothetical protein [K01448; EC 3.5.1.28]
- R50345_26960: hypothetical protein [K01448; EC 3.5.1.28]
- R50345_08595: serine protease [K04771; EC 3.4.21.107]
- R50345_30610: serine protease [K04771; EC 3.4.21.107]
- R50345_29360: lysyl transferase [K14205; EC 2.3.2.3]
